One subsystem of Faecalibacterium prausnitzii A2-165 (manuelgloeckler/ncmw), a genome-scale metabolic model of Faecalibacterium prausnitzii: 4 reactions and 7 genes.

1. D-galactose transport via ABC system (periplasm), EC 3.6.3.17
   ATP_C10H16N5O13P3 [cytosol] + H2O_H2O [cytosol] + D-Galactose_C6H12O6 [extraorganism] → ADP_C10H15N5O10P2 [cytosol] + H+ [cytosol] + Phosphate_H3O4P [cytosol] + D-Galactose_C6H12O6 [cytosol]
   Genes: FAEPRAA2165_01139 and FAEPRAA2165_01137 and FAEPRAA2165_01138 and FAEPRAA2165_01139

2. galactokinase, EC 2.7.1.6
   ATP_C10H16N5O13P3 + D-Galactose_C6H12O6 ⇌ ADP_C10H15N5O10P2 + H+ + alpha-D-Galactose 1-phosphate_C6H13O9P  (cytosol)
   Genes: FAEPRAA2165_00770 and FAEPRAA2165_02043

3. UDPglucose--hexose-1-phosphate uridylyltransferase, EC 2.7.7.12
   UDPglucose_C15H24N2O17P2 + alpha-D-Galactose 1-phosphate_C6H13O9P ⇌ D-Glucose 1-phosphate_C6H13O9P + UDPgalactose_C15H24N2O17P2  (cytosol)
   Genes: FAEPRAA2165_00771

4. UDPglucose 4-epimerase, EC 5.1.3.2
   UDPglucose_C15H24N2O17P2 ⇌ UDPgalactose_C15H24N2O17P2  (cytosol)
   Genes: FAEPRAA2165_00216

Genes: FAEPRAA2165_01139, FAEPRAA2165_01137, FAEPRAA2165_01138, FAEPRAA2165_00770, FAEPRAA2165_02043, FAEPRAA2165_00771, FAEPRAA2165_00216

Subsystem: D-Galactose